One subsystem of EMBL GEMs Actinomyces timonensis DSM 23838 7400942, a genome-scale metabolic model of Actinomyces timonensis DSM 23838 7400942: 35 reactions and 11 genes.
The model file names no subsystems; reactions are grouped by the subsystem or pathway that their identifiers have in BiGG, VMH, KEGG or MetaCyc, so a group may be only a fragment of its pathway.

reaction | equation | compartment | EC | gene rule | PMID
Chloride transport out via proton antiport (2:1) (periplasm) | H+ [cytosol] + 2 Chloride [periplasm] → 2 Chloride [cytosol] + H+ [periplasm] | several | - | WP_017178727.1 or WP_017179217.1 | -
Ferric-dicitrate transport via ABC system (periplasm) | ATP [cytosol] + H2O [cytosol] + Fe(III)hydroxamate [periplasm] → ADP [cytosol] + Fe(III)hydroxamate [cytosol] + H+ [cytosol] + Phosphate [cytosol] | several | - | - | -
Fe(III)hydroxamate reductase | 2 Fe(III)hydroxamate + Reduced riboflavin → 2 Fe2+ + 2 Fe(III)hydoxamate, unloaded + 2 H+ + Riboflavin | cytosol | - | - | -
Iron (Fe+2) transport out via proton antiport (periplasm) | Fe2+ [cytosol] + H+ [periplasm] → H+ [cytosol] + Fe2+ [periplasm] | several | - | WP_051000545.1 | -
Iron (II) transport via ABC system (periplasm) | ATP [cytosol] + H2O [cytosol] + Fe2+ [periplasm] → ADP [cytosol] + Fe2+ [cytosol] + H+ [cytosol] + Phosphate [cytosol] | several | - | WP_017178409.1 | -
Iron (II) transport in via proton symport (periplasm) | Fe2+ [periplasm] + H+ [periplasm] → Fe2+ [cytosol] + H+ [cytosol] | several | - | WP_017179166.1 | -
Ferroxidase | 4 Fe2+ + 4 H+ + O2 → 4 Fe3+ + 2 H2O | periplasm | 1.16.3.1 | - | -
Fe(III)hydroxamate unloaded secretion | Fe(III)hydoxamate, unloaded [cytosol] + H+ [periplasm] → H+ [cytosol] + Fe(III)hydoxamate, unloaded [periplasm] | several | - | - | -
Fe(III)hydroxamate unloaded secretion (extracellular) | Fe(III)hydoxamate, unloaded [periplasm] + H+ [periplasm] → H+ [cytosol] + Fe(III)hydoxamate, unloaded [extracellular space] | several | - | - | -
Fe-enterobactin transport via ABC system (periplasm) | ATP [cytosol] + H2O [cytosol] + Fe-enterobactin [periplasm] → ADP [cytosol] + Fe-enterobactin [cytosol] + H+ [cytosol] + Phosphate [cytosol] | several | 3.6.3.34 | - | -
Fe-enterobactin reduction (Fe(III)-unloading) | 2 Fe-enterobactin + Reduced riboflavin → 2 Enterochelin + 2 Fe2+ + 2 H+ + Riboflavin | cytosol | - | - | -
Glycosyl transferase | Enterochelin + UDPglucose → H+ + UDP + Enterobactin monoglycosylated | cytosol | - | - | -
Glycosyl transferase | UDPglucose + Enterobactin monoglycosylated → H+ + UDP + Salmochelin-S4 | cytosol | - | - | -
Enterochelin transport (secretion periplasm) | Enterochelin [periplasm] + H+ [periplasm] → H+ [cytosol] + Enterochelin [extracellular space] | several | - | - | -
Hydrogen sulfide oxidation | Hydrogen sulfide + 2 O2 → 2 H+ + Sulfate | cytosol | - | - | -
Magnesium (Mg+2) transport in/out via proton antiport (periplasm) | 2 H+ [cytosol] + Magnesium [periplasm] ⇌ Magnesium [cytosol] + 2 H+ [periplasm] | several | - | - | -
Magnesium (Mg+2) ABC transporter (ubtake, periplasm) | ATP [cytosol] + H2O [cytosol] + Magnesium [periplasm] → ADP [cytosol] + H+ [cytosol] + Magnesium [cytosol] + Phosphate [cytosol] | several | 3.6.3.2 | WP_017178539.1 | -
Manganese (Mn+2) transport out via proton antiport (periplasm) | Mn2+ [cytosol] + H+ [periplasm] → H+ [cytosol] + Mn2+ [periplasm] | several | - | WP_017177154.1 or WP_051000545.1 | -
Sodium transport out via proton antiport (cytoplasm to periplasm) | Sodium [cytosol] + H+ [periplasm] → H+ [cytosol] + Sodium [periplasm] | several | - | WP_017178510.1 | -
Ammonia reversible transport (periplasm) | Ammonium [periplasm] ⇌ Ammonium [cytosol] | several | - | none (spontaneous) | -
O2 transport via diffusion (periplasm) | O2 [periplasm] ⇌ O2 [cytosol] | several | - | none (spontaneous) | -
Phosphate reversible transport via symport (periplasm) | H+ [periplasm] + Phosphate [periplasm] ⇌ H+ [cytosol] + Phosphate [cytosol] | several | - | WP_017177464.1 | -
Salmochelin S4 Fe III transport via ABC system periplasm | ATP [cytosol] + H2O [cytosol] + Salmochelin-S4-Fe-III [periplasm] → ADP [cytosol] + H+ [cytosol] + Phosphate [cytosol] + Salmochelin-S4-Fe-III [cytosol] | several | - | - | -
Salmochelin S4 Fe III reduction Fe III unloading | Reduced riboflavin + 2 Salmochelin-S4-Fe-III → 2 Fe2+ + 2 H+ + Riboflavin + 2 Salmochelin-S4 | cytosol | - | - | -
Salmochelin S4 transport secretion periplasm | H+ [periplasm] + Salmochelin-S4 [periplasm] → H+ [cytosol] + Salmochelin-S4 [extracellular space] | several | - | - | -
Cobalt (Co+2) transport out via proton antiport (periplasm) | Co2+ [cytosol] + H+ [periplasm] → H+ [cytosol] + Co2+ [periplasm] | several | - | WP_017177154.1 or WP_051000545.1 | -
Cobalt transport in via permease (no H+) | Co2+ [periplasm] → Co2+ [cytosol] | several | - | - | -
Potassium transport in via proton symport (periplasm) | H+ [periplasm] + Potassium [periplasm] → H+ [cytosol] + Potassium [cytosol] | several | - | WP_017178473.1 | -
Potassium transport out via proton antiport (periplasm) | Potassium [cytosol] + H+ [periplasm] → H+ [cytosol] + Potassium [periplasm] | several | - | WP_017178510.1 | -
Nickle (Ni+2) transport out via proton antiport (periplasm) | Nickel [cytosol] + H+ [periplasm] → H+ [cytosol] + Nickel [periplasm] | several | - | WP_017177154.1 or WP_051000545.1 | -
Nickel (+2) transport in via permease (no H+) | Nickel [periplasm] → Nickel [cytosol] | several | - | - | -
Nitrite transport in via proton symport, reversible (periplasm) | H+ [periplasm] + Nitrite [periplasm] ⇌ H+ [cytosol] + Nitrite [cytosol] | several | - | WP_017179124.1 | -
Nitrate transport in via nitrite antiport (periplasm) | Nitrite [cytosol] + Nitrate [periplasm] → Nitrate [cytosol] + Nitrite [periplasm] | several | - | WP_017179124.1 | -
Zinc (Zn+2) transport out via proton antiport (periplasm) | Zinc [cytosol] + H+ [periplasm] → H+ [cytosol] + Zinc [periplasm] | several | - | WP_017177154.1 or WP_051000545.1 | -
Zinc transport in via permease (no H+) | Zinc [periplasm] → Zinc [cytosol] | several | - | - | -

Genes: WP_017178727.1, WP_017179217.1, WP_017177154.1, WP_051000545.1, WP_017178409.1, WP_017179166.1, WP_017178473.1, WP_017178510.1, WP_017178539.1, WP_017179124.1, WP_017177464.1

Subsystem: Inorganic Ion Transport and Metabolism